One subsystem of Model Exported from COBRA Toolbox (emilpaulitz/PCM), a genome-scale metabolic model of Arabidopsis thaliana: 3 reactions and 8 genes.

1. Carbamoyl-phosphate:L-ornithine carbamoyltransferase, EC 2.1.3.3
   L-Ornithine + Carbamoyl phosphate <-> Orthophosphate + L-Citrulline  (chloroplast)

2. CBP synthase, EC 6.3.5.5
   H2O, water + 2 Adenosine 5-triphosphate + Glutamine + Bicarbonate -> 2 Adenosine 5-diphosphate + Orthophosphate + Glutamate + 2 H+, proton + Carbamoyl phosphate  (chloroplast)
   Genes: (lcl_JABCRI010000011.1_prot_KAF8397638.1_561 or lcl_JABCRI010000012.1_prot_KAF8396634.1_682) and lcl_JABCRI010000024.1_prot_KAF8377167.1_261

3. Gln synthetase, EC 6.3.1.2
   Adenosine 5-triphosphate + Ammonia + Glutamate -> Adenosine 5-diphosphate + Orthophosphate + Glutamine + H+, proton  (chloroplast)
   Genes: lcl_JABCRI010000004.1_prot_KAF8407592.1_805 or lcl_JABCRI010000008.1_prot_KAF8401616.1_434 or lcl_JABCRI010000010.1_prot_KAF8398938.1_307 or lcl_JABCRI010000018.1_prot_KAF8389954.1_428 or lcl_JABCRI010000023.1_prot_KAF8378589.1_605

Genes: lcl_JABCRI010000011.1_prot_KAF8397638.1_561, lcl_JABCRI010000012.1_prot_KAF8396634.1_682, lcl_JABCRI010000024.1_prot_KAF8377167.1_261, lcl_JABCRI010000004.1_prot_KAF8407592.1_805, lcl_JABCRI010000008.1_prot_KAF8401616.1_434, lcl_JABCRI010000010.1_prot_KAF8398938.1_307, lcl_JABCRI010000018.1_prot_KAF8389954.1_428, lcl_JABCRI010000023.1_prot_KAF8378589.1_605

Subsystem: MetaCyc:ornithine-citrulline shuttle